MegaModel for ASV00007 from 2 GCFs (ModelSEED/ProjectNotebooks): Peptide metabolism
Organism: Akkermansia muciniphila ATCC BAA-835
15 reactions and 1 gene.
The model file names no subsystems; reactions are grouped by the subsystem or pathway that their identifiers have in BiGG, VMH, KEGG or MetaCyc, so a group may be only a fragment of its pathway.

1. Hydrolysis of L-alanyl-L-aspartate, EC 3.4.11.23
   L-alanyl-L-aspartate + H2O ⇌ L-alanine + L-aspartate  (cytosol)
   Genes: 349741.23.peg.1107

2. Hydrolysis of L-alanyl-L-glutamine, EC 3.4.11.23
   L-alanyl-L-glutamine + H2O ⇌ L-alanine + L-glutamine  (cytosol)
   Genes: 349741.23.peg.1107

3. Hydrolysis of L-alanyl-L-glutamate, EC 3.4.11.23
   L-alanyl-L-glutamate + H2O ⇌ L-alanine + L-glutamate  (cytosol)
   Genes: 349741.23.peg.1107

4. Hydrolysis of L-alanylglycine, EC 3.4.11.23
   L-alanylglycine + H2O ⇌ L-alanine + Glycine  (cytosol)
   Genes: 349741.23.peg.1107

5. Hydrolysis of L-alanyl-L-histidine, EC 3.4.11.23
   L-alanyl-L-histidine + H2O ⇌ L-histidine + L-alanine  (cytosol)
   Genes: 349741.23.peg.1107

6. Hydrolysis of L-alanyl-L-leucine, EC 3.4.11.23
   L-alanyl-L-leucine + H2O ⇌ L-leucine + L-alanine  (cytosol)
   Genes: 349741.23.peg.1107

7. Hydrolysis of L-alanyl-L-threonine, EC 3.4.11.23
   L-alanyl-L-threonine + H2O ⇌ L-threonine + L-alanine  (cytosol)
   Genes: 349741.23.peg.1107

8. Hydrolysis of L-methionyl-L-alanine, EC 3.4.11.23
   L-methionyl-L-alanine + H2O ⇌ L-alanine + L-methionine  (cytosol)
   Genes: 349741.23.peg.1107

9. Hydrolysis of Glycyl-L-methionine, EC 3.4.11.23
   Glycyl-L-methionine + H2O ⇌ Glycine + L-methionine  (cytosol)
   Genes: 349741.23.peg.1107

10. Hydrolysis of Glycyl-L-asparagine, EC 3.4.11.23
   Glycyl-L-asparagine + H2O ⇌ L-asparagine + Glycine  (cytosol)
   Genes: 349741.23.peg.1107

11. Hydrolysis of Glycyl-L-aspartate, EC 3.4.11.23
   Glycyl-L-aspartate + H2O ⇌ L-aspartate + Glycine  (cytosol)
   Genes: 349741.23.peg.1107

12. Hydrolysis of Glycyl-L-glutamine, EC 3.4.11.23
   Glycyl-L-glutamine + H2O ⇌ L-glutamine + Glycine  (cytosol)
   Genes: 349741.23.peg.1107

13. Hydrolysis of Glycyl-L-glutamate, EC 3.4.11.23
   Glycyl-L-glutamate + H2O ⇌ L-glutamate + Glycine  (cytosol)
   Genes: 349741.23.peg.1107

14. Hydrolysis of Glycyl-L-tyrosine, EC 3.4.11.23
   Glycyl-L-tyrosine + H2O ⇌ L-tyrosine + Glycine  (cytosol)
   Genes: 349741.23.peg.1107

15. Gly-Cys aminopeptidase
   Gly-Cys + H2O → L-cysteine + Glycine  (cytosol)
   Genes: 349741.23.peg.1107